The Consensus Genome-Scale Metabolic Model of Yeast (hongzhonglu/digital_cell_course): Amino sugar and nucleotide sugar metabolism
Organism: Saccharomyces cerevisiae S288C
7 reactions and 6 genes.

- alpha-D-glucosamine 1-phosphate ⇌ alpha-D-glucosamine 6-phosphate in the cytoplasm. phosphoglucosamine mutase (EC 5.4.2.3), encoded by PCM1. PMID 8174553.
- alpha-D-glucosamine 6-phosphate + H2O → ammonium + D-fructose 6-phosphate in the cytoplasm. glucosamine-6-phosphate deaminase, no gene assigned. PMID 369615.
- acetyl-CoA + alpha-D-glucosamine 6-phosphate → CoA + H+ + N-acetyl-D-glucosamine 6-phosphate in the cytoplasm. N-acetylglucosamine-6-phosphate synthase (EC 2.3.1.4), encoded by GNA1. PMID 9867860. alternative MetaNetX ID MNXR124394 (PR #220) | rxnDirection curated (PR #227)
- N-acetyl-D-glucosamine 6-phosphate ⇌ N-acetyl-alpha-D-glucosamine 1-phosphate in the cytoplasm. phosphoacetylglucosamine mutase (EC 5.4.2.3), encoded by PCM1. PMID 8174553.
- H+ + N-acetyl-alpha-D-glucosamine 1-phosphate + UTP ⇌ diphosphate + UDP-N-acetyl-alpha-D-glucosamine in the cytoplasm. UDP-N-acetylglucosamine diphosphorylase (EC 2.7.7.23), encoded by QRI1. PMID 16408321.
- NADH + 2 Ferricytochrome b5 ⇌ H+ + NAD + 2 Ferrocytochrome b5 in the endoplasmic reticulum membrane. NADH:ferricytochrome-b5 oxidoreductase (EC 1.6.2.2), encoded by CBR1 or PGA3. added after new annotation (PR #142)
- NADH + 2 Ferricytochrome b5 ⇌ H+ + NAD + 2 Ferrocytochrome b5 in the mitochondrion. NADH-cytochrome b5 reductase 1 (EC 1.6.2.2) (Microsomal cytochrome b reductase) (P35), encoded by CBR1 or MCR1 or PGA3. added after new annotation (PR #142)